One subsystem of Klebsiella_pneumoniae_subsp._pneumoniae_HS11286_Metacyc (JunGeng/Microbiota-D3), a genome-scale metabolic model of Klebsiella pneumoniae subsp. pneumoniae HS11286: 4 reactions and 10 genes.

1. fumarase;fumarate hydratase;fumarase C;fumarase A;fumarase B, EC 4.2.1.2
   (S)-malate ⇌ fumarate + H2O  (system)
   Genes: KPHS_24200 [YP_005226720.1] or KPHS_24210 [YP_005226721.1] or KPHS_24530 [YP_005226753.1] or KPHS_31150 [YP_005227415.1]

2. malic enzyme (NAD);malate dehydrogenase;malate dehydrogenase, NAD-requiring;NAD+-dependent malate dehydrogenase, EC 1.1.1.38
   (S)-malate + NAD+ → CO2 + NADH + pyruvate  (system)
   Genes: KPHS_28140 [YP_005227114.1]

3. pyruvate dehydrogenase
   CoA + NAD+ + pyruvate → acetyl-CoA + CO2 + NADH  (system)
   Genes: KPHS_08390 [YP_005225139.1] or KPHS_08400 [YP_005225140.1] or KPHS_09960 [YP_005225296.1]

4. succinyl-CoA synthetase (ADP-forming);succinate-CoA ligase;Succinyl-CoA ligase;succinyl-CoA ligase, EC 6.2.1.5
   ATP + CoA + succinate ⇌ ADP + phosphate + succinyl-CoA  (system)
   Genes: KPHS_15710 [YP_005225871.1] or KPHS_15720 [YP_005225872.1]

Genes: KPHS_24200, KPHS_24210, KPHS_24530, KPHS_31150, KPHS_08390, KPHS_08400, KPHS_09960, KPHS_28140, KPHS_15710, KPHS_15720

Subsystem: anaerobic energy metabolism (invertebrates, mitochondrial)